A KEGG organism pathway
Organism: Baumannia cicadellinicola Hc (Homalodisca coagulata) (Prokaryotes > Bacteria > other Gammaproteobacteria > Palibaumannia)
Derived from the reference map by orthology, which does not show that the pathway is active here.

[Reaction sequence 1]
(1) ADP => dADP. dADP + Thioredoxin disulfide + H2O <=> Thioredoxin + ADP (R02017, EC 1.17.4.1). Catalysed by ribonucleoside-diphosphate reductase alpha chain: BCI_0386; ribonucleoside-diphosphate reductase beta chain: nrdB (BCI_0385).
(2) dADP <=> dATP. ATP + dADP <=> ADP + dATP (R01137, EC 2.7.4.6). Catalysed by nucleoside-diphosphate kinase: ndk (BCI_0007).
(3) New starting compound: GDP => dGDP. dGDP + Thioredoxin disulfide + H2O <=> GDP + Thioredoxin (R02019, EC 1.17.4.1). Catalysed by ribonucleoside-diphosphate reductase alpha chain: BCI_0386; ribonucleoside-diphosphate reductase beta chain: nrdB.
(4) dGDP <=> dGTP. ATP + dGDP <=> ADP + dGTP (R01857, EC 2.7.4.6). Catalysed by nucleoside-diphosphate kinase: ndk.
(5) New starting compound: CDP => dCDP. dCDP + Thioredoxin disulfide + H2O <=> Thioredoxin + CDP (R02024, EC 1.17.4.1). Catalysed by ribonucleoside-diphosphate reductase alpha chain: BCI_0386; ribonucleoside-diphosphate reductase beta chain: nrdB.
(6) dCDP <=> dCTP. ATP + dCDP <=> ADP + dCTP (R02326, EC 2.7.4.6). Catalysed by nucleoside-diphosphate kinase: ndk.
(7) New starting compound: UDP <=> dUDP. dUDP + Thioredoxin disulfide + H2O <=> Thioredoxin + UDP (R02018, EC 1.17.4.1). Catalysed by ribonucleoside-diphosphate reductase alpha chain: BCI_0386; ribonucleoside-diphosphate reductase beta chain: nrdB.
(8) dUDP <=> dUTP. ATP + dUDP <=> ADP + dUTP (R02331, EC 2.7.4.6). Catalysed by nucleoside-diphosphate kinase: ndk.

[Reaction sequence 2]
(1) UDP <=> dUDP. Reaction R02018 (BCI_0386, nrdB), as in step 7 of reaction sequence 1.
(2) dUDP <=> dUTP. Reaction R02331 (ndk), as in step 8 of reaction sequence 1.
(3) dUTP => dUMP. dUTP + H2O <=> dUMP + Diphosphate (R02100, EC 3.6.1.23). Catalysed by dUTP diphosphatase: dut (BCI_0182).
(4) dUMP => dTMP. dUMP + 5,10-Methylenetetrahydrofolate <=> Dihydrofolate + dTMP (R02101, EC 2.1.1.45). Catalysed by thymidylate synthase: thyA (BCI_0544).
(5) dTMP => dTDP. ATP + dTMP <=> ADP + dTDP (R02094, EC 2.7.4.9). Catalysed by dTMP kinase: tmk (BCI_0431).
(6) dTDP <=> dTTP. ATP + dTDP <=> ADP + dTTP (R02093, EC 2.7.4.6). Catalysed by nucleoside-diphosphate kinase: ndk.

[Reaction sequence 3]
(1) IMP => Xanthosine 5'-phosphate. IMP + NAD+ + H2O <=> Xanthosine 5'-phosphate + NADH + H+ (R01130, EC 1.1.1.205). Catalysed by IMP dehydrogenase: guaB (BCI_0651).
(2) Xanthosine 5'-phosphate => GMP. ATP + Xanthosine 5'-phosphate + Ammonia <=> AMP + Diphosphate + GMP (R01230, EC 6.3.5.2). Catalysed by GMP synthase (glutamine-hydrolysing): guaA (BCI_0650). Alternatively: ATP + Xanthosine 5'-phosphate + L-Glutamine + H2O <=> AMP + Diphosphate + GMP + L-Glutamate (R01231, EC 6.3.5.2). Catalysed by GMP synthase (glutamine-hydrolysing): guaA.
(3) GMP <=> GDP. ATP + GMP <=> ADP + GDP (R00332, EC 2.7.4.8). Catalysed by guanylate kinase: gmk (BCI_0110).
(4) GDP <=> GTP. ATP + GDP <=> ADP + GTP (R00330, EC 2.7.4.6). Catalysed by nucleoside-diphosphate kinase: ndk.

[Reaction sequence 4]
(1) UMP <=> UDP. ATP + UMP <=> ADP + UDP (R00158, EC 2.7.4.22). Catalysed by uridylate kinase: pyrH (BCI_0529).
(2) UDP <=> UTP. ATP + UDP <=> ADP + UTP (R00156, EC 2.7.4.6). Catalysed by nucleoside-diphosphate kinase: ndk.
(3) UTP => CTP. ATP + UTP + Ammonia <=> ADP + Orthophosphate + CTP (R00571, EC 6.3.4.2). Catalysed by CTP synthase: pyrG (BCI_0222). Alternatively: ATP + UTP + L-Glutamine + H2O <=> ADP + Orthophosphate + CTP + L-Glutamate (R00573, EC 6.3.4.2). Catalysed by CTP synthase: pyrG.
(4) CTP <=> CDP. ATP + CDP <=> ADP + CTP (R00570, EC 2.7.4.6). Catalysed by nucleoside-diphosphate kinase: ndk.

[Reaction sequence 5]
(1) IMP => N6-(1,2-Dicarboxyethyl)-AMP. GTP + IMP + L-Aspartate <=> GDP + Orthophosphate + N6-(1,2-Dicarboxyethyl)-AMP (R01135, EC 6.3.4.4). Catalysed by adenylosuccinate synthase: purA (BCI_0577).
(2) N6-(1,2-Dicarboxyethyl)-AMP => AMP. N6-(1,2-Dicarboxyethyl)-AMP <=> Fumarate + AMP (R01083, EC 4.3.2.2). Catalysed by adenylosuccinate lyase: purB (BCI_0423).
(3) AMP <=> ADP. ATP + AMP <=> 2 ADP (R00127, EC 2.7.4.3). Catalysed by adenylate kinase: adk (BCI_0118).
(4) ADP <=> ATP. ATP + NDP <=> ADP + Nucleoside triphosphate (R00331, EC 2.7.4.6). Catalysed by nucleoside-diphosphate kinase: ndk.

[Further reactions]
- dGMP <=> dGDP. ATP + dGMP <=> ADP + dGDP (R02090, EC 2.7.4.8). Catalysed by guanylate kinase: gmk.
- CMP <=> CDP. ATP + CMP <=> ADP + CDP (R00512, EC 2.7.4.25). Catalysed by CMP/dCMP kinase: cmk (BCI_0254).
- dUMP => dUDP. ATP + dUMP <=> ADP + dUDP (R02098, EC 2.7.4.9). Catalysed by dTMP kinase: tmk.
- dCMP <=> dCDP. ATP + dCMP <=> ADP + dCDP (R01665, EC 2.7.4.25). Catalysed by CMP/dCMP kinase: cmk.
- dCTP => dUTP. dCTP + H2O <=> dUTP + Ammonia (R02325, EC 3.5.4.13). Catalysed by dCTP deaminase: dcd (BCI_0395).
- dIDP <=> dITP. ATP + dIDP <=> ADP + dITP (R03530, EC 2.7.4.6). Catalysed by nucleoside-diphosphate kinase: ndk.
- IDP <=> ITP. ATP + IDP <=> ADP + ITP (R00722, EC 2.7.4.6). Catalysed by nucleoside-diphosphate kinase: ndk.
- dAMP <=> dADP. ATP + dAMP <=> ADP + dADP (R01547, EC 2.7.4.3). Catalysed by adenylate kinase: adk.

This pathway is Nucleotide metabolism - Baumannia cicadellinicola Hc (Homalodisca coagulata).
KEGG pathway bci01232
Class: Pathway map

[Modules complete in this genome]
- Adenine ribonucleotide biosynthesis, IMP => ADP,ATP (M00049)
- Guanine ribonucleotide biosynthesis, IMP => GDP,GTP (M00050)
- Pyrimidine ribonucleotide biosynthesis, UMP => UDP/UTP,CDP/CTP (M00052)
- Deoxyribonucleotide biosynthesis, ADP/GDP/CDP/UDP => dATP/dGTP/dCTP/dUTP (M00053)
- Pyrimidine deoxyribonucleotide biosynthesis, UDP => dTTP (M00938)
